One subsystem of iEde2091 (ssbio/E_dermatitidis_model), a genome-scale metabolic model of an organism or community that the file does not name: 17 reactions.
The model file names no subsystems; reactions are grouped by the subsystem or pathway that their identifiers have in BiGG, VMH, KEGG or MetaCyc, so a group may be only a fragment of its pathway.

reaction | equation | compartment | EC | gene rule | PMID
Androstenedione 7alpha-hydroxylase | O2 + Reduced flavoprotein ⇌ H2O + Oxidized flavoprotein + 7alpha-Hydroxyandrostenedione | cytosol | - | - | -
Estradiol-17beta:NAD+ 17-oxidoreductase | NAD + Estradiol → H+ + NADH + Estrone | cytosol | - | - | -
Estradiol-17beta:NADP+ 17-oxidoreductase | NADP + Estradiol → H+ + NADPH + Estrone | cytosol | - | - | -
rxn03258 | S-Adenosyl-L-methionine + 2-Hydroxyestrone ⇌ S-Adenosyl-homocysteine + 2-Methoxyestrone | cytosol | - | - | -
rxn03260 | S-Adenosyl-L-methionine + 2-Hydroxyestradiol-17beta ⇌ S-Adenosyl-homocysteine + 2-Methoxyestradiol-17beta | cytosol | - | - | -
11beta,17beta-dihydroxy-4-androsten-3-one:NAD+ 17-oxidoreductase | NAD + 11beta-Hydroxytestosterone → H+ + NADH + 11beta-Hydroxyandrost-4-ene-3,17-dione | cytosol | - | - | -
11beta,17beta-dihydroxy-4-androsten-3-one:NADP+ 17-oxidoreductase | NADP + 11beta-Hydroxytestosterone → H+ + NADPH + 11beta-Hydroxyandrost-4-ene-3,17-dione | cytosol | - | - | -
rxn02448 | O2 + H+ + NADPH + DHA ⇌ H2O + NADP + 16alpha-Hydroxydehydroepiandrosterone | mitochondrial intermembrane space | - | - | -
rxn02214 | O2 + H+ + NADH + Estradiol → H2O + NAD + 2-Hydroxyestradiol-17beta | mitochondrial intermembrane space | - | - | -
rxn03260 | S-Adenosyl-L-methionine + 2-Hydroxyestradiol-17beta ⇌ S-Adenosyl-homocysteine + 2-Methoxyestradiol-17beta | mitochondrial intermembrane space | - | - | -
rxn03258 | S-Adenosyl-L-methionine + 2-Hydroxyestrone ⇌ S-Adenosyl-homocysteine + 2-Methoxyestrone | mitochondrial intermembrane space | - | - | -
rxn02215 | O2 + H+ + NADPH + Estradiol ⇌ H2O + NADP + Estriol | mitochondrial intermembrane space | - | - | -
rxn02216 | O2 + H+ + NADPH + Estradiol → H2O + NADP + 2-Hydroxyestradiol-17beta | mitochondrial intermembrane space | - | - | -
rxn01694 | O2 + H+ + NADH + Estrone → H2O + NAD + 2-Hydroxyestrone | mitochondrial intermembrane space | - | - | -
rxn01695 | O2 + H+ + NADPH + Estrone → H2O + NADP + 2-Hydroxyestrone | mitochondrial intermembrane space | - | - | -
rxn01696 | O2 + H+ + NADPH + Estrone ⇌ H2O + NADP + 16alpha-Hydroxyestrone | mitochondrial intermembrane space | - | - | -
testosterone 7alpha-hydroxylase | O2 + Reduced flavoprotein + Testosterone ⇌ H2O + Oxidized flavoprotein + 7alpha-Hydroxytestosterone | mitochondrial intermembrane space | - | - | -

Subsystem: Steroid hormone biosynthesis